# Cardiolipin Biosynthesis CL(18:0/20:3(11Z,14Z,17Z)/16:0/16:1(9Z)) (SMP0213193)

Organism: Homo sapiens
Category: Metabolite Pathway / Metabolic

## Description
Cardiolipin (CL) is an important component of the inner mitochondrial membrane where it constitutes about 20% of the total lipid composition. It is essential for the optimal function of numerous enzymes that are involved in mitochondrial energy metabolism (Wikipedia). Cardiolipin biosynthesis occurs mainly in the mitochondria, but there also exists an alternative synthesis route for CDP-diacylglycerol that takes place in the endoplasmic reticulum. This second route may supplement this pathway. All membrane-localized enzymes are coloured dark green in the image. First, dihydroxyacetone phosphate (or glycerone phosphate) from glycolysis is used by the cytosolic enzyme glycerol-3-phosphate dehydrogenase [NAD(+)] to synthesize sn-glycerol 3-phosphate. Second, the mitochondrial outer membrane enzyme glycerol-3-phosphate acyltransferase esterifies an acyl-group to the sn-1 position of sn-glycerol 3-phosphate to form 1-acyl-sn-glycerol 3-phosphate (lysophosphatidic acid or LPA). Third, the enzyme 1-acyl-sn-glycerol-3-phosphate acyltransferase converts LPA into phosphatidic acid (PA or 1,2-diacyl-sn-glycerol 3-phosphate) by esterifying an acyl-group to the sn-2 position of the glycerol backbone. PA is then transferred to the inner mitochondrial membrane to continue cardiolipin synthesis. Fourth, magnesium-dependent phosphatidate cytidylyltransferase catalyzes the conversion of PA into CDP-diacylglycerol. Fifth, CDP-diacylglycerol--glycerol-3-phosphate 3-phosphatidyltransferase synthesizes phosphatidylglycerophosphate (PGP). Sixth, phosphatidylglycerophosphatase and protein-tyrosine phosphatase dephosphorylates PGP to form phosphatidylglycerol (PG). Last, cardiolipin synthase catalyzes the synthesis of cardiolipin by transferring a phosphatidyl group from a second CDP-diacylglycerol to PG. It requires a divalent metal cation cofactor.

## Proteins
Glycerol-3-phosphate dehydrogenase [NAD(+)], cytoplasmic (GPD1, P21695); 1-Acyl-sn-glycerol-3-phosphate acyltransferase epsilon (AGPAT5, Q9NUQ2); Phosphatidate cytidylyltransferase 2 (CDS2, O95674); CDP-diacylglycerol--glycerol-3-phosphate 3-phosphatidyltransferase, mitochondrial (PGS1, Q32NB8); Phosphatidylglycerophosphatase and protein-tyrosine phosphatase 1 (PTPMT1, Q8WUK0); Cardiolipin synthase (CRLS1, Q9UJA2); Glycerol-3-phosphate acyltransferase

## Genes in the diagram
GPAM

## Metabolites
CDP-DG(16:0/16:1(9Z)); Coenzyme A; Cytidine monophosphate; Cytidine triphosphate; Dihydroxyacetone phosphate; Eicosatrienoyl-CoA; Glycerol 3-phosphate; Heptadecanoyl-CoA; Hydrogen Ion; LysoPA(18:0/0:0); NAD; NADH; PG(16:0/16:0); Phosphate; Pyrophosphate; Water

## Reactions among these elements
1. Dihydroxyacetone phosphate + NADH => Glycerol 3-phosphate + NAD; catalyst: Glycerol-3-phosphate dehydrogenase [NAD(+)], cytoplasmic (GPD1)

## References
PMID 16678169, PMID 21173190, PMID 22409430, PMID 16460752, PMID 24549054, PMID 7772607, PMID 14702039, PMID 17974005